Ubiquinone and other terpenoid-quinone biosynthesis in an organism or community that the file does not name
Subsystem of Oleispira_sp_MAG_04_testmultiplegenomes (TheMEMOLab/SalmonMicrobialGenomeAtlas_SMGA), a genome-scale metabolic model of an organism or community that the file does not name. It holds 19 reactions and 8 genes.

reaction | equation | compartment | EC | gene rule | PMID
CHRPL: Chorismate pyruvate lyase | chorismate => 4-hydroxybenzoate + Pyruvate | cytosol | 4.1.3.40 | Oleispira_sp._MAG_04__testmultiplegenomes.RAST.CDS.3222 | -
HBZOPT: Hydroxybenzoate octaprenyltransferase | 4-hydroxybenzoate + all-trans-Octaprenyl diphosphate => 3-Octaprenyl-4-hydroxybenzoate + Diphosphate | cytosol | 2.5.1.39 | Oleispira_sp._MAG_04__testmultiplegenomes.RAST.CDS.3223 | -
OPHBDC: Octaprenyl-hydroxybenzoate decarboxylase | 3-Octaprenyl-4-hydroxybenzoate + H+ => 2-Octaprenylphenol + CO2 | cytosol | 4.1.1.98 | Oleispira_sp._MAG_04__testmultiplegenomes.RAST.CDS.1837 | -
NOPHMO: R04987 | 2-Octaprenylphenol + H+ + NADPH + O2 => 2-Octaprenyl-6-hydroxyphenol + H2O + NADP+ | cytosol | - | Oleispira_sp._MAG_04__testmultiplegenomes.RAST.CDS.3101 | -
OHPHM: 2-octaprenyl-6-hydroxyphenol methylase | 2-Octaprenyl-6-hydroxyphenol + S-Adenosyl-L-methionine => 2-Octaprenyl-6-methoxyphenol + S-Adenosyl-L-homocysteine + H+ | cytosol | 2.1.1.222 | Oleispira_sp._MAG_04__testmultiplegenomes.RAST.CDS.2228 or Oleispira_sp._MAG_04__testmultiplegenomes.RAST.CDS.2228 | -
OMPHHX3: 2-octaprenyl-6-methoxyphenol hydroxylase (anaerobic) | 2-Octaprenyl-6-methoxyphenol + 2 ATP + 3 H2O + NAD+ => 2-Octaprenyl-6-methoxy-1,4-benzoquinol + 2 ADP + 3 H+ + NADH + 2 phosphate | cytosol | - | - | -
OMBZLM: 2-Octaprenyl-6-methoxy-benzoquinol methylase | 2-Octaprenyl-6-methoxy-1,4-benzoquinol + S-Adenosyl-L-methionine => 2-Octaprenyl-3-methyl-6-methoxy- 1,4-benzoquinol + S-Adenosyl-L-homocysteine + H+ | cytosol | 2.1.1.201 | Oleispira_sp._MAG_04__testmultiplegenomes.RAST.CDS.3882 | -
OMMBLHX3: 2-Octaprenyl-3-methyl-6-methoxy-1,4-benzoquinol hydroxylase (anaerobic) | 2-Octaprenyl-3-methyl-6-methoxy- 1,4-benzoquinol + 2 ATP + 3 H2O + NAD+ => 2-Octaprenyl-3-methyl-5-hydroxy-6-methoxy-1,4-benzoquinol + 2 ADP + 3 H+ + NADH + 2 phosphate | cytosol | - | - | -
DMQMT: 3-Dimethylubiquinonol 3-methyltransferase | 2-Octaprenyl-3-methyl-5-hydroxy-6-methoxy-1,4-benzoquinol + S-Adenosyl-L-methionine => S-Adenosyl-L-homocysteine + H+ + Ubiquinol-8 | cytosol | 2.1.1.64 | Oleispira_sp._MAG_04__testmultiplegenomes.RAST.CDS.2228 | -
DMQMT2: 3-demethylubiquinone-9 3-o-methyltransferase | S-Adenosyl-L-methionine + 2-Octaprenyl-3-methyl-5-hydroxy-6-methoxy-1,4-benzoquinone <=> S-Adenosyl-L-homocysteine + Ubiquinone-8 | cytosol | - | Oleispira_sp._MAG_04__testmultiplegenomes.RAST.CDS.2228 or Oleispira_sp._MAG_04__testmultiplegenomes.RAST.CDS.2228 | -
R04989: rxn03396 | 2-Octaprenyl-6-methoxyphenol + NADPH + O2 => 2-Octaprenyl-6-methoxy-1,4-benzoquinone + H2O + H+ + NADP+ | cytosol | - | Oleispira_sp._MAG_04__testmultiplegenomes.RAST.CDS.3102 | -
OPHHX3: 2-Octaprenylphenol hydroxylase (anaerobic) | 2-Octaprenylphenol + 2 ATP + 3 H2O + NAD+ => 2-Octaprenyl-6-hydroxyphenol + 2 ADP + 3 H+ + NADH + 2 phosphate | cytosol | - | - | -
2S6HCC: 2 succinyl 6 hydroxy 2 4 cyclohexadiene 1 carboxylate synthase | 2-Oxoglutarate + H+ + Isochorismate <=> 2-Succinyl-6-hydroxy-2,4-cyclohexadiene-1-carboxylate + CO2 + Pyruvate | cytosol | - | - | -
SUCBZS: O-succinylbenzoate-CoA synthase | 2-Succinyl-6-hydroxy-2,4-cyclohexadiene-1-carboxylate => H2O + o-Succinylbenzoate | cytosol | 4.2.1.113 | - | -
SUCBZL: o-succinylbenzoate-CoA ligase | ATP + CoA + o-Succinylbenzoate => AMP + Diphosphate + O-Succinylbenzoyl-CoA | cytosol | 6.2.1.26 | - | -
NPHS: naphthoate synthase | O-Succinylbenzoyl-CoA => CoA + 1,4-Dihydroxy-2-naphthoate | cytosol | 4.1.3.36 | - | -
DHNAOT4: 1,4-dihydroxy-2-naphthoate octaprenyltransferase | 1,4-Dihydroxy-2-naphthoate + H+ + all-trans-Octaprenyl diphosphate => 2-Demethylmenaquinol 8 + CO2 + Diphosphate | cytosol | 2.5.1.74 | Oleispira_sp._MAG_04__testmultiplegenomes.RAST.CDS.440 | -
AMMQLT8: S-adenosylmethione:2-demthylmenaquinole methyltransferase (menaquinone 8) | 2-Demethylmenaquinol 8 + S-Adenosyl-L-methionine => S-Adenosyl-L-homocysteine + H+ + Menaquinol 8 | cytosol | 2.1.1.163 | - | -
ICHORS: isochorismate synthase | chorismate <=> Isochorismate | cytosol | 5.4.4.2 | - | -

Genes: Oleispira_sp._MAG_04__testmultiplegenomes.RAST.CDS.3222, Oleispira_sp._MAG_04__testmultiplegenomes.RAST.CDS.440, Oleispira_sp._MAG_04__testmultiplegenomes.RAST.CDS.2228, Oleispira_sp._MAG_04__testmultiplegenomes.RAST.CDS.3223, Oleispira_sp._MAG_04__testmultiplegenomes.RAST.CDS.3101, Oleispira_sp._MAG_04__testmultiplegenomes.RAST.CDS.3882, Oleispira_sp._MAG_04__testmultiplegenomes.RAST.CDS.1837, Oleispira_sp._MAG_04__testmultiplegenomes.RAST.CDS.3102